Benzoate degradation - Pseudomonas putida BIRD-1
KEGG pathway ppb00362
Organism: Pseudomonas putida BIRD-1 (Prokaryotes > Bacteria > other Gammaproteobacteria > Pseudomonas)
The steps and any description are KEGG's general ones. This genome's genes are matched to them by orthology.
Class: Metabolism > Xenobiotics biodegradation and metabolism

## Catechol ortho-cleavage, catechol => 3-oxoadipate (module M00568, complete in this genome)
Step 1: Catechol => cis,cis-Muconate. Catechol + Oxygen <=> cis,cis-Muconate (R00817, EC 1.13.11.1). Catalysed by catechol 1,2-dioxygenase: catA (PPUBIRD1_2053), PPUBIRD1_2567.
Step 2: cis,cis-Muconate <=> (S)-5-Oxo-2,5-dihydrofuran-2-acetate (R06989, EC 5.5.1.1). Catalysed by muconate cycloisomerase: PPUBIRD1_2051.
Step 3: (S)-5-Oxo-2,5-dihydrofuran-2-acetate <=> 2-Oxo-2,3-dihydrofuran-5-acetate (R06990, EC 5.3.3.4). Catalysed by muconolactone D-isomerase: PPUBIRD1_2052.
Step 4: 2-Oxo-2,3-dihydrofuran-5-acetate => 3-Oxoadipate. 2-Oxo-2,3-dihydrofuran-5-acetate + H2O <=> 3-Oxoadipate (R02991, EC 3.1.1.24). Catalysed by 3-oxoadipate enol-lactonase: PPUBIRD1_4180, PPUBIRD1_1359.

## Further reactions
Cyclohexane-1-carboxylate => trans-4-Hydroxycyclohexanecarboxylate. Cyclohexane-1-carboxylate + 2 Reduced ferredoxin + Oxygen + 2 H+ <=> trans-4-Hydroxycyclohexanecarboxylate + 2 Oxidized ferredoxin + H2O (R13327, EC 1.14.15.40). Catalysed by ferredoxin, 2Fe-2S: fdxB (PPUBIRD1_0898).
2-Hydroxy-2,4-pentadienoate => 4-Hydroxy-2-oxopentanoate. 2-Hydroxy-2,4-pentadienoate + H2O <=> 4-Hydroxy-2-oxopentanoate (R02601, EC 4.2.1.80). Catalysed by 2-keto-4-pentenoate hydratase: PPUBIRD1_3025.
2-Hydroxymuconate <=> gamma-Oxalocrotonate (R03966, EC 5.3.2.6). Catalysed by 4-oxalocrotonate tautomerase: dmpI (PPUBIRD1_3180).
3-Oxoadipate => 3-Oxoadipyl-CoA. Succinyl-CoA + 3-Oxoadipate <=> Succinate + 3-Oxoadipyl-CoA (R02990, EC 2.8.3.6). Catalysed by 3-oxoadipate CoA-transferase, alpha subunit: PPUBIRD1_0053, pcaI (PPUBIRD1_1842); 3-oxoadipate CoA-transferase, beta subunit: PPUBIRD1_0054, pcaJ (PPUBIRD1_1841).
3-Oxoadipyl-CoA => Succinyl-CoA + Acetyl-CoA. Succinyl-CoA + Acetyl-CoA <=> CoA + 3-Oxoadipyl-CoA (R00829, EC 2.3.1.16, 2.3.1.174). Catalysed by acetyl-CoA acyltransferase: fadA (PPUBIRD1_3517), phaD (PPUBIRD1_2492), atoB (PPUBIRD1_3599); 3-oxoadipyl-CoA thiolase: phaD (PPUBIRD1_2492), PPUBIRD1_4183.
3,4-Dihydroxybenzoate => 3-Carboxy-cis,cis-muconate. 3,4-Dihydroxybenzoate + Oxygen <=> 3-Carboxy-cis,cis-muconate (R01631, EC 1.13.11.3). Catalysed by protocatechuate 3,4-dioxygenase, alpha subunit: pcaG (PPUBIRD1_4351); protocatechuate 3,4-dioxygenase, beta subunit: pcaH (PPUBIRD1_4352).
3-Carboxy-cis,cis-muconate => 2-Carboxy-2,5-dihydro-5-oxofuran-2-acetate. 2-Carboxy-2,5-dihydro-5-oxofuran-2-acetate <=> 3-Carboxy-cis,cis-muconate (R03307, EC 5.5.1.2). Catalysed by 3-carboxy-cis,cis-muconate cycloisomerase: PPUBIRD1_4181.
2-Carboxy-2,5-dihydro-5-oxofuran-2-acetate <=> 2-Oxo-2,3-dihydrofuran-5-acetate. 2-Carboxy-2,5-dihydro-5-oxofuran-2-acetate <=> 2-Oxo-2,3-dihydrofuran-5-acetate + CO2 (R03470, EC 4.1.1.44). Catalysed by 4-carboxymuconolactone decarboxylase: pcaC (PPUBIRD1_4179), PPUBIRD1_2138.
Parapyruvate => Pyruvate. Parapyruvate <=> 2 Pyruvate (R00008, EC 4.1.3.17). Catalysed by 4-hydroxy-4-methyl-2-oxoglutarate aldolase: PPUBIRD1_3170.
4-Hydroxybenzoate <=> 3,4-Dihydroxybenzoate. 4-Hydroxybenzoate + Oxygen + NADPH + H+ <=> 3,4-Dihydroxybenzoate + NADP+ + H2O (R01298, EC 1.14.13.2). Catalysed by p-hydroxybenzoate 3-monooxygenase: PPUBIRD1_2257.
4-Hydroxybenzoyl-CoA => 4-Hydroxybenzoate. 4-Hydroxybenzoyl-CoA + H2O <=> 4-Hydroxybenzoate + CoA (R01301, EC 3.1.2.23). Catalysed by 4-hydroxybenzoyl-CoA thioesterase: PPUBIRD1_1255.
3-Hydroxypimeloyl-CoA => 3-Oxopimeloyl-CoA. 3-Hydroxypimeloyl-CoA + NAD+ <=> 3-Oxopimeloyl-CoA + NADH + H+ (R05305, EC 1.1.1.35). Catalysed by 3-hydroxyacyl-CoA dehydrogenase / enoyl-CoA hydratase / 3-hydroxybutyryl-CoA epimerase / enoyl-CoA isomerase: fadB_3 (PPUBIRD1_3518).
3-Oxopimeloyl-CoA => Glutaryl-CoA. 3-Oxopimeloyl-CoA + CoA <=> Glutaryl-CoA + Acetyl-CoA (R05586, EC 2.3.1.16). Catalysed by acetyl-CoA acyltransferase: fadA, phaD, atoB.
Glutaryl-CoA => Crotonoyl-CoA. Glutaryl-CoA + Electron-transferring flavoprotein <=> Crotonoyl-CoA + Reduced electron-transferring flavoprotein + CO2 (R02488, EC 1.3.8.6). Catalysed by glutaryl-CoA dehydrogenase: PPUBIRD1_0188.
Crotonoyl-CoA => (S)-3-Hydroxybutanoyl-CoA. (S)-3-Hydroxybutanoyl-CoA <=> Crotonoyl-CoA + H2O (R03026, EC 4.2.1.17). Catalysed by enoyl-CoA hydratase: PPUBIRD1_2488, fadB_2 (PPUBIRD1_3434), PPUBIRD1_2450; 3-hydroxyacyl-CoA dehydrogenase / enoyl-CoA hydratase / 3-hydroxybutyryl-CoA epimerase / enoyl-CoA isomerase: fadB_3.
(S)-3-Hydroxybutanoyl-CoA => Acetoacetyl-CoA. (S)-3-Hydroxybutanoyl-CoA + NADP+ <=> Acetoacetyl-CoA + NADPH + H+ (R01976, EC 1.1.1.157). Catalysed by 3-hydroxybutyryl-CoA dehydrogenase: PPUBIRD1_2451, paaC (PPUBIRD1_2490), PPUBIRD1_2007.
Acetoacetyl-CoA => Acetyl-CoA. 2 Acetyl-CoA <=> CoA + Acetoacetyl-CoA (R00238, EC 2.3.1.16, 2.3.1.9). Catalysed by acetyl-CoA C-acetyltransferase: PPUBIRD1_0632, PPUBIRD1_3436, PPUBIRD1_2008, PPUBIRD1_4333, atoB; acetyl-CoA acyltransferase: fadA, phaD, atoB.
(1E)-4-Oxobut-1-ene-1,2,4-tricarboxylate => 4-Carboxy-4-hydroxy-2-oxoadipate. 4-Carboxy-4-hydroxy-2-oxoadipate <=> (1E)-4-Oxobut-1-ene-1,2,4-tricarboxylate + H2O (R04478, EC 4.2.1.83). Catalysed by 4-oxalomesaconate hydratase: PPUBIRD1_3169.
4-Carboxy-4-hydroxy-2-oxoadipate <=> Oxaloacetate + Pyruvate (R00350, EC 4.1.3.17). Catalysed by 4-hydroxy-4-methyl-2-oxoglutarate aldolase: PPUBIRD1_3170.
(1E)-4-Oxobut-1-ene-1,2,4-tricarboxylate <=> (1E,3E)-4-Hydroxybuta-1,3-diene-1,2,4-tricarboxylate (R07839, EC 5.3.2.8). Catalysed by 4-oxalomesaconate tautomerase: PPUBIRD1_3171.
Benzoate => (1R,6S)-1,6-Dihydroxycyclohexa-2,4-diene-1-carboxylate. Benzoate + NADH + H+ + Oxygen <=> (1R,6S)-1,6-Dihydroxycyclohexa-2,4-diene-1-carboxylate + NAD+ (R05621, EC 1.14.12.10). Catalysed by benzoate/toluate 1,2-dioxygenase subunit alpha: benA (PPUBIRD1_2572); benzoate/toluate 1,2-dioxygenase subunit beta: PPUBIRD1_2571; benzoate/toluate 1,2-dioxygenase reductase component: benC (PPUBIRD1_2570).
(1R,6S)-1,6-Dihydroxycyclohexa-2,4-diene-1-carboxylate => Catechol. (1R,6S)-1,6-Dihydroxycyclohexa-2,4-diene-1-carboxylate + NAD+ <=> Catechol + NADH + CO2 + H+ (R00813, EC 1.3.1.25). Catalysed by dihydroxycyclohexadiene carboxylate dehydrogenase: benD (PPUBIRD1_2569).
Benzoate => (1R,6S)-1,6-Dihydroxycyclohexa-2,4-diene-1-carboxylate. Benzoate + NADPH + H+ + Oxygen <=> (1R,6S)-1,6-Dihydroxycyclohexa-2,4-diene-1-carboxylate + NADP+ (R05622, EC 1.14.12.10). Catalysed by benzoate/toluate 1,2-dioxygenase subunit alpha: benA; benzoate/toluate 1,2-dioxygenase subunit beta: PPUBIRD1_2571; benzoate/toluate 1,2-dioxygenase reductase component: benC.

## Compounds on the reference map, across all species
Pyruvate; Acetyl-CoA; Oxaloacetate; Acetaldehyde; Catechol; Succinyl-CoA; Phenol; 4-Hydroxybenzoate; Benzoate; 2,3-Dihydroxybenzoate; 3,4-Dihydroxybenzoate; Acetoacetyl-CoA; Benzoyl-CoA; Glutaryl-CoA; Hydroquinone; 3-Hydroxybenzoate; 2-Hydroxy-2,4-pentadienoate; 2,5-Dihydroxybenzoate; 2-Hydroxymuconate semialdehyde; 3-Oxoadipate; Crotonoyl-CoA; Pimeloyl-CoA; (S)-3-Hydroxybutanoyl-CoA; 3-Carboxy-cis,cis-muconate; 2-Carboxy-2,5-dihydro-5-oxofuran-2-acetate; Benzene; Resorcinol; 2-Maleylacetate; 3-Oxoadipyl-CoA; Glutaconyl-1-CoA; cis,cis-Muconate; 2-Hydroxymuconate; 4-Methoxybenzoate; Benzene-1,2,4-triol; 4-Hydroxybenzoyl-CoA; gamma-Oxalocrotonate; 2-Oxo-2,3-dihydrofuran-5-acetate; 4-Hydroxy-2-oxopentanoate; 2-Pyrone-4,6-dicarboxylate; 3-Hydroxy-cis,cis-muconate; cis-1,2-Dihydrobenzene-1,2-diol; 4-Carboxy-4-hydroxy-2-oxoadipate; (1E,3E)-4-Hydroxybuta-1,3-diene-1,2,4-tricarboxylate; (1E)-4-Oxobut-1-ene-1,2,4-tricarboxylate; 3-Carboxy-2-hydroxymuconate semialdehyde; 4-Carboxy-2-hydroxymuconate semialdehyde; 3-Carboxy-2,5-dihydro-5-oxofuran-2-acetate; 2-Hydroxy-2-hydropyrone-4,6-dicarboxylate; Parapyruvate; 4-Methylene-2-oxoglutarate; (1R,6S)-1,6-Dihydroxycyclohexa-2,4-diene-1-carboxylate; Cyclohexa-1,5-diene-1-carbonyl-CoA; 2-Aminobenzenesulfonate; 3-Sulfocatechol; 3-Hydroxypimeloyl-CoA; 3-Oxopimeloyl-CoA; 6-Carboxyhex-2-enoyl-CoA; 6-Hydroxycyclohex-1-ene-1-carbonyl-CoA; Cyclohexa-2,5-diene-1-carbonyl-CoA; Cyclohexa-1,4-diene-1-carbonyl-CoA; Cyclohex-1-ene-1-carbonyl-CoA; 2-Hydroxycyclohexane-1-carbonyl-CoA; 2-Oxocyclohexane-1-carbonyl-CoA; 6-Oxocyclohex-1-ene-1-carbonyl-CoA; Cyclohexane-1-carboxylate; Cyclohexane-1-carbonyl-CoA; 5-Carboxy-2-pentenoyl-CoA; (S)-5-Oxo-2,5-dihydrofuran-2-acetate; 3,4-Didehydroadipyl-CoA; 3,4-Didehydroadipyl-CoA semialdehyde; 2,3-Epoxy-2,3-dihydrobenzoyl-CoA; 2,6-Dihydroxybenzoate

## Modules complete in this genome
Benzoate degradation, benzoate => catechol / methylbenzoate => methylcatechol (M00551)
Catechol ortho-cleavage, catechol => 3-oxoadipate (M00568)
